Path2Models BMID000000140231: Pentose and glucuronate interconversions
Organism: Mycoplasma hyopneumoniae (strain 7448)
6 reactions and 11 genes.
The model assigns no subsystems; reactions are grouped by the KEGG pathway of their KEGG reaction, so a group may be only a fragment of its pathway. Arrows are two-way because the pipeline did not curate directions.

1. D-Ribulose-5-phosphate 3-epimerase (MNXR4653_i), EC 5.1.3.1
   D-xylulose 5-phosphate(2-) <-> D-ribulose 5-phosphate(2-)  (intracellular)
   Genes: MHP7448_0151 or MHP7448_0557 or MetaCyc_GHZR_578_MONOMER or MetaCyc_GHZR_166_MONOMER

2. L-ribulose-5-phosphate 4-epimerase (MNXR4588_i), EC 5.1.3.4
   D-xylulose 5-phosphate(2-) <-> L-ribulose 5-phosphate(2-)  (intracellular)
   Genes: MHP7448_0436 or MetaCyc_GHZR_454_MONOMER

3. L-ribulose-5-phosphate 3-epimerase (MNXR5347_i), EC 5.-.-.-, 5.1.3.1, 5.1.3.22
   L-xylulose 5-phosphate(2-) <-> L-ribulose 5-phosphate(2-)  (intracellular)
   Genes: MHP7448_0437 or MetaCyc_GHZR_455_MONOMER

4. 3-dehydro-L-gulonate-6-phosphate carboxy-lyase (MNXR3177_i), EC 4.1.1.85
   H(+) + 3-dehydro-L-gulonate 6-phosphate <-> L-xylulose 5-phosphate(2-) + CO(2)  (intracellular)
   Genes: MHP7448_0438 or MetaCyc_GHZR_456_MONOMER

5. 3-Dehydro-L-gulonate:NAD+ 2-oxidoreductase (MNXR1722_i), EC 1.1.1.130
   H(+) + NADH(2-) + 2,3-diketogulonate <-> 3-dehydro-L-gulonate + NAD(+)  (intracellular)

6. ATP:3-dehydro-L-gulonate 6-phosphotransferase (MNXR165_i), EC 2.7.1.53
   H(+) + 3-dehydro-L-gulonate 6-phosphate + ADP <-> ATP + 3-dehydro-L-gulonate  (intracellular)
   Genes: MetaCyc_GHZR_377_MONOMER